Transport, Inner Membrane in an organism or community that the file does not name (part 2 of 2)
Subsystem of carve_gram_Btheta (inestm28/BioinformaticsDissertation2022), a genome-scale metabolic model of an organism or community that the file does not name. It holds 183 reactions and 63 genes.
The model file names no subsystems; reactions are grouped by the subsystem or pathway that their identifiers have in BiGG, VMH, KEGG or MetaCyc, so a group may be only a fragment of its pathway.

98. Phosphatidate transport via ABC system (n-C18:1, periplasm)
   ATP [cytosol] + H2O [cytosol] + 1,2-dioctadec-11-enoyl-sn-glycerol 3-phosphate [cytosol] -> ADP [cytosol] + H+ [cytosol] + 1,2-dioctadec-11-enoyl-sn-glycerol 3-phosphate [periplasm] + Phosphate [cytosol]
   Genes: WP_008759963.1 or WP_011107699.1 or WP_011108810.1
   MetaNetX MNXR102310

99. Phosphatidylethanolamine transport via ABC system (n-C12:0, periplasm)
   ATP [cytosol] + H2O [cytosol] + Phosphatidylethanolamine (didodecanoyl, n-C12:0) [cytosol] -> ADP [cytosol] + H+ [cytosol] + Phosphatidylethanolamine (didodecanoyl, n-C12:0) [periplasm] + Phosphate [cytosol]
   Genes: WP_008759963.1 or WP_011107699.1 or WP_011108810.1
   MetaNetX MNXR102441

100. Phosphatidylethanolamine transport via ABC system (n-C14:0, periplasm)
   ATP [cytosol] + H2O [cytosol] + Phosphatidylethanolamine (ditetradecanoyl, n-C14:0) [cytosol] -> ADP [cytosol] + H+ [cytosol] + Phosphatidylethanolamine (ditetradecanoyl, n-C14:0) [periplasm] + Phosphate [cytosol]
   Genes: WP_008759963.1 or WP_011107699.1 or WP_011108810.1
   MetaNetX MNXR102442

101. Phosphatidylethanolamine transport via ABC system (n-C14:1, periplasm)
   ATP [cytosol] + H2O [cytosol] + Phosphatidylethanolamine (ditetradec-7-enoyl, n-C14:1) [cytosol] -> ADP [cytosol] + H+ [cytosol] + Phosphatidylethanolamine (ditetradec-7-enoyl, n-C14:1) [periplasm] + Phosphate [cytosol]
   Genes: WP_008759963.1 or WP_011107699.1 or WP_011108810.1
   MetaNetX MNXR102443

102. Phosphatidylethanolamine transport via ABC system (n-C16:0, periplasm)
   ATP [cytosol] + H2O [cytosol] + Phosphatidylethanolamine (dihexadecanoyl, n-C16:0) [cytosol] -> ADP [cytosol] + H+ [cytosol] + Phosphatidylethanolamine (dihexadecanoyl, n-C16:0) [periplasm] + Phosphate [cytosol]
   Genes: WP_008759963.1 or WP_011107699.1 or WP_011108810.1
   MetaNetX MNXR102444

103. Phosphatidylethanolamine transport via ABC system (n-C16:1, periplasm)
   ATP [cytosol] + H2O [cytosol] + Phosphatidylethanolamine (dihexadec-9enoyl, n-C16:1) [cytosol] -> ADP [cytosol] + H+ [cytosol] + Phosphatidylethanolamine (dihexadec-9enoyl, n-C16:1) [periplasm] + Phosphate [cytosol]
   Genes: WP_008759963.1 or WP_011107699.1 or WP_011108810.1
   MetaNetX MNXR102445

104. Phosphatidylethanolamine transport via ABC system (n-C18:0, periplasm)
   ATP [cytosol] + H2O [cytosol] + Phosphatidylethanolamine (dioctadecanoyl, n-C18:0) [cytosol] -> ADP [cytosol] + H+ [cytosol] + Phosphatidylethanolamine (dioctadecanoyl, n-C18:0) [periplasm] + Phosphate [cytosol]
   Genes: WP_008759963.1 or WP_011107699.1 or WP_011108810.1
   MetaNetX MNXR102450

105. Phosphatidylethanolamine transport via ABC system (n-C18:1, periplasm)
   ATP [cytosol] + H2O [cytosol] + Phosphatidylethanolamine (dioctadec-11-enoyl, n-C18:1) [cytosol] -> ADP [cytosol] + H+ [cytosol] + Phosphatidylethanolamine (dioctadec-11-enoyl, n-C18:1) [periplasm] + Phosphate [cytosol]
   Genes: WP_008759963.1 or WP_011107699.1 or WP_011108810.1
   MetaNetX MNXR102459

106. Phosphatidylglycerol transport via ABC system (n-C12:0, periplasm)
   ATP [cytosol] + H2O [cytosol] + Phosphatidylglycerol (didodecanoyl, n-C12:0) [cytosol] -> ADP [cytosol] + H+ [cytosol] + Phosphatidylglycerol (didodecanoyl, n-C12:0) [periplasm] + Phosphate [cytosol]
   Genes: WP_008759963.1 or WP_011107699.1 or WP_011108810.1
   MetaNetX MNXR102516

107. Phosphatidylglycerol transport via ABC system (n-C14:0, periplasm)
   ATP [cytosol] + H2O [cytosol] + Phosphatidylglycerol (ditetradecanoyl, n-C14:0) [cytosol] -> ADP [cytosol] + H+ [cytosol] + Phosphatidylglycerol (ditetradecanoyl, n-C14:0) [periplasm] + Phosphate [cytosol]
   Genes: WP_008759963.1 or WP_011107699.1 or WP_011108810.1
   MetaNetX MNXR102517

108. Phosphatidylglycerol transport via ABC system (n-C14:1, periplasm)
   ATP [cytosol] + H2O [cytosol] + Phosphatidylglycerol (ditetradec-7-enoyl, n-C14:1) [cytosol] -> ADP [cytosol] + H+ [cytosol] + Phosphatidylglycerol (ditetradec-7-enoyl, n-C14:1) [periplasm] + Phosphate [cytosol]
   Genes: WP_008759963.1 or WP_011107699.1 or WP_011108810.1
   MetaNetX MNXR102518

109. Phosphatidylglycerol transport via ABC system (n-C16:0, periplasm)
   ATP [cytosol] + H2O [cytosol] + Phosphatidylglycerol (dihexadecanoyl, n-C16:0) [cytosol] -> ADP [cytosol] + H+ [cytosol] + Phosphatidylglycerol (dihexadecanoyl, n-C16:0) [periplasm] + Phosphate [cytosol]
   Genes: WP_008759963.1 or WP_011107699.1 or WP_011108810.1
   MetaNetX MNXR102519

110. Phosphatidylglycerol transport via ABC system (n-C16:1, periplasm)
   ATP [cytosol] + H2O [cytosol] + Phosphatidylglycerol (dihexadec-9-enoyl, n-C16:1) [cytosol] -> ADP [cytosol] + H+ [cytosol] + Phosphatidylglycerol (dihexadec-9-enoyl, n-C16:1) [periplasm] + Phosphate [cytosol]
   Genes: WP_008759963.1 or WP_011107699.1 or WP_011108810.1
   MetaNetX MNXR102520

111. Phosphatidylglycerol transport via ABC system (n-C18:0, periplasm)
   ATP [cytosol] + H2O [cytosol] + Phosphatidylglycerol (dioctadecanoyl, n-C18:0) [cytosol] -> ADP [cytosol] + H+ [cytosol] + Phosphatidylglycerol (dioctadecanoyl, n-C18:0) [periplasm] + Phosphate [cytosol]
   Genes: WP_008759963.1 or WP_011107699.1 or WP_011108810.1
   MetaNetX MNXR102521

112. Phosphatidylglycerol transport via ABC system (n-C18:1, periplasm)
   ATP [cytosol] + H2O [cytosol] + Phosphatidylglycerol (dioctadec-11-enoyl, n-C18:1) [cytosol] -> ADP [cytosol] + H+ [cytosol] + Phosphatidylglycerol (dioctadec-11-enoyl, n-C18:1) [periplasm] + Phosphate [cytosol]
   Genes: WP_008759963.1 or WP_011107699.1 or WP_011108810.1
   MetaNetX MNXR102524

113. Phosphatidylglycerophosphate transport via ABC system (n-C12:0, periplasm)
   ATP [cytosol] + H2O [cytosol] + Phosphatidylglycerophosphate (didodecanoyl, n-C12:0) [cytosol] -> ADP [cytosol] + H+ [cytosol] + Phosphatidylglycerophosphate (didodecanoyl, n-C12:0) [periplasm] + Phosphate [cytosol]
   Genes: WP_008759963.1 or WP_011107699.1 or WP_011108810.1
   MetaNetX MNXR102550

114. Phosphatidylglycerophosphate transport via ABC system (n-C14:0, periplasm)
   ATP [cytosol] + H2O [cytosol] + Phosphatidylglycerophosphate (ditetradecanoyl, n-C14:0) [cytosol] -> ADP [cytosol] + H+ [cytosol] + Phosphatidylglycerophosphate (ditetradecanoyl, n-C14:0) [periplasm] + Phosphate [cytosol]
   Genes: WP_008759963.1 or WP_011107699.1 or WP_011108810.1
   MetaNetX MNXR102551

115. Phosphatidylglycerophosphate transport via ABC system (n-C14:1, periplasm)
   ATP [cytosol] + H2O [cytosol] + Phosphatidylglycerophosphate (ditetradec-7-enoyl, n-C14:1) [cytosol] -> ADP [cytosol] + H+ [cytosol] + Phosphatidylglycerophosphate (ditetradec-7-enoyl, n-C14:1) [periplasm] + Phosphate [cytosol]
   Genes: WP_008759963.1 or WP_011107699.1 or WP_011108810.1
   MetaNetX MNXR102552

116. Phosphatidylglycerophosphate transport via ABC system (n-C16:0, periplasm)
   ATP [cytosol] + H2O [cytosol] + Phosphatidylglycerophosphate (dihexadecanoyl, n-C16:0) [cytosol] -> ADP [cytosol] + H+ [cytosol] + Phosphatidylglycerophosphate (dihexadecanoyl, n-C16:0) [periplasm] + Phosphate [cytosol]
   Genes: WP_008759963.1 or WP_011107699.1 or WP_011108810.1
   MetaNetX MNXR102553

117. Phosphatidylglycerophosphate transport via ABC system (n-C16:1, periplasm)
   ATP [cytosol] + H2O [cytosol] + Phosphatidylglycerophosphate (dihexadec-9-enoyl, n-C16:1) [cytosol] -> ADP [cytosol] + H+ [cytosol] + Phosphatidylglycerophosphate (dihexadec-9-enoyl, n-C16:1) [periplasm] + Phosphate [cytosol]
   Genes: WP_008759963.1 or WP_011107699.1 or WP_011108810.1
   MetaNetX MNXR102554

118. Phosphatidylglycerophosphate transport via ABC system (n-C18:0, periplasm)
   ATP [cytosol] + H2O [cytosol] + Phosphatidylglycerophosphate (dioctadecanoyl, n-C18:0) [cytosol] -> ADP [cytosol] + H+ [cytosol] + Phosphatidylglycerophosphate (dioctadecanoyl, n-C18:0) [periplasm] + Phosphate [cytosol]
   Genes: WP_008759963.1 or WP_011107699.1 or WP_011108810.1
   MetaNetX MNXR102555

119. Phosphatidylglycerophosphate transport via ABC system (n-C18:1, periplasm)
   ATP [cytosol] + H2O [cytosol] + Phosphatidylglycerophosphate (dioctadec-11-enoyl, n-C18:1) [cytosol] -> ADP [cytosol] + H+ [cytosol] + Phosphatidylglycerophosphate (dioctadec-11-enoyl, n-C18:1) [periplasm] + Phosphate [cytosol]
   Genes: WP_008759963.1 or WP_011107699.1 or WP_011108810.1
   MetaNetX MNXR102558

120. Phosphate transport in via three Na+ symporter (periplasm)
   3 Sodium [periplasm] + Phosphate [periplasm] -> 3 Sodium [cytosol] + Phosphate [cytosol]
   Genes: WP_008765170.1
   MetaNetX MNXR102874

121. Inorganic diphosphatase (one proton translocation) (periplasm), EC 3.6.1.1
   H2O [cytosol] + Diphosphate [cytosol] -> H+ [periplasm] + 2 Phosphate [cytosol]
   Genes: WP_008767612.1
   Rhea 24576, 24577; KEGG R00004; MetaNetX MNXR100808

122. Na+/Propionate symporter (periplasm)
   Sodium [periplasm] + Propionate (n-C3:0) [periplasm] -> Sodium [cytosol] + Propionate (n-C3:0) [cytosol]
   MetaNetX MNXR103093

123. L-Prolinylglycine (Pro-Gly) transport via ABC system (periplasm)
   ATP [cytosol] + H2O [cytosol] + L-Prolinylglycine [periplasm] -> ADP [cytosol] + H+ [cytosol] + Phosphate [cytosol] + L-Prolinylglycine [cytosol]
   MetaNetX MNXR103190

124. L-proline transport via ABC system (periplasm)
   ATP [cytosol] + H2O [cytosol] + L-Proline [periplasm] -> ADP [cytosol] + H+ [cytosol] + Phosphate [cytosol] + L-Proline [cytosol]
   Genes: WP_008763296.1 and WP_008767787.1
   Rhea 29815, 29816; MetaNetX MNXR103210

125. Pyruvate reversible transport via proton symport (periplasm)
   H+ [periplasm] + Pyruvate [periplasm] -> H+ [cytosol] + Pyruvate [cytosol]
   MetaNetX MNXR103385

126. P methyltoluene passive diffusion
   P-methyltoluene [periplasm] -> P-methyltoluene [cytosol]
   MetaNetX MNXR103388

127. R 3 Hydroxy acid transport diffusion C101   periplasm
   3 Hydroxy 4Z decenic acid [periplasm] <-> 3 Hydroxy 4Z decenic acid [cytosol]

128. R 3 Hydroxy acid transport diffusion C50   periplasm
   3 Hydroxypentanoic acid [periplasm] <-> 3 Hydroxypentanoic acid [cytosol]

129. R 3 Hydroxy acid transport diffusion C60   periplasm
   3 hydroxyhexanoic acid [periplasm] <-> 3 hydroxyhexanoic acid [cytosol]

130. R 3 Hydroxy acid transport diffusion C80   periplasm
   3 hydroxyoctanoic acid [periplasm] <-> 3 hydroxyoctanoic acid [cytosol]

131. R 3 Hydroxyphenyl acid transport diffusion C50   periplasm
   3 Hydroxy 5 phenylpentanoic acic [periplasm] <-> 3 Hydroxy 5 phenylpentanoic acic [cytosol]

132. R 3 Hydroxyphenyl acid transport diffusion C60   periplasm
   3 Hydroxy 6 phenylhexanoic acid [periplasm] <-> 3 Hydroxy 6 phenylhexanoic acid [cytosol]

133. D-ribose transport via ABC system (periplasm), EC 3.6.3.17
   ATP [cytosol] + H2O [cytosol] + D-Ribose [periplasm] -> ADP [cytosol] + H+ [cytosol] + Phosphate [cytosol] + D-Ribose [cytosol]
   Genes: WP_172461661.1
   Rhea 29903, 29904; MetaNetX MNXR104034

134. L-rhamnose transport via proton symport (periplasm)
   H+ [periplasm] + L-Rhamnose [periplasm] -> H+ [cytosol] + L-Rhamnose [cytosol]
   Genes: WP_008762702.1
   Rhea 29947, 29948; MetaNetX MNXR104041

135. Salmochelin S4 transport via ABC system periplasm
   ATP [cytosol] + H2O [cytosol] + Salmochelin-S4 [cytosol] -> ADP [cytosol] + H+ [cytosol] + Phosphate [cytosol] + Salmochelin-S4 [periplasm]
   MetaNetX MNXR104260

136. Salmochelin SX facilitated transport periplasm
   Salmochelin-SX [periplasm] <-> Salmochelin-SX [cytosol]
   MetaNetX MNXR104262

137. Sulfite transport via ABC system (periplasm)
   ATP [cytosol] + H2O [cytosol] + Sulfite [periplasm] -> ADP [cytosol] + H+ [cytosol] + Phosphate [cytosol] + Sulfite [cytosol]
   Genes: WP_011108986.1
   MetaNetX MNXR104458

138. Sulfate transport via sodium symport
   Sodium [periplasm] + Sulfate [periplasm] -> Sodium [cytosol] + Sulfate [cytosol]
   Genes: WP_011107313.1

139. Taurine transport via ABC system (periplasm), EC 3.6.3.36
   ATP [cytosol] + H2O [cytosol] + Taurine [periplasm] -> ADP [cytosol] + H+ [cytosol] + Phosphate [cytosol] + Taurine [cytosol]
   Genes: WP_008767969.1
   Rhea 14613, 14614; MetaNetX MNXR104732

140. Thiocyanate transport via diffusion  periplasm to periplasm
   Thiocyanate [periplasm] <-> Thiocyanate [cytosol]
   Genes: none (spontaneous)

141. Thymidine transport in via proton symport (periplasm)
   H+ [periplasm] + Thymidine [periplasm] -> H+ [cytosol] + Thymidine [cytosol]
   Genes: WP_008760003.1
   Rhea 29955, 29956; MetaNetX MNXR104818

142. L-threonine transport via ABC system (periplasm)
   ATP [cytosol] + H2O [cytosol] + L-Threonine [periplasm] -> ADP [cytosol] + H+ [cytosol] + Phosphate [cytosol] + L-Threonine [cytosol]
   Genes: WP_008767082.1
   MetaNetX MNXR104849

143. L-threonine  via sodium symport (periplasm)
   Sodium [periplasm] + L-Threonine [periplasm] -> Sodium [cytosol] + L-Threonine [cytosol]
   Genes: WP_011107661.1
   MetaNetX MNXR104842

144. Trinitrotoluene transport via diffusion  periplasm to cytosol  irreversible
   2 4 6 Trinitrotoluene [periplasm] -> 2 4 6 Trinitrotoluene [cytosol]

145. Toluene transport in via proton symport
   H+ [periplasm] + Toluene [periplasm] -> H+ [cytosol] + Toluene [cytosol]
   MetaNetX MNXR104916

146. Tetracycline transport
   H+ [periplasm] + Tetracycline [periplasm] -> H+ [cytosol] + Tetracycline [cytosol]

147. Uracil transport in via proton symport (periplasm)
   H+ [periplasm] + Uracil [periplasm] -> H+ [cytosol] + Uracil [cytosol]
   Genes: WP_008765567.1
   Rhea 29239, 29240; MetaNetX MNXR105148

148. Urea transport via facilitate diffusion (periplasm)
   Urea [periplasm] <-> Urea [cytosol]
   Rhea 32799, 32800; MetaNetX MNXR105156

149. Uridine transport in via proton symport (periplasm)
   H+ [periplasm] + Uridine [periplasm] -> H+ [cytosol] + Uridine [cytosol]
   Genes: WP_008760003.1
   Rhea 29951, 29952; MetaNetX MNXR105166

150. L-valine transport via ABC system (periplasm)
   ATP [cytosol] + H2O [cytosol] + L-Valine [periplasm] -> ADP [cytosol] + H+ [cytosol] + Phosphate [cytosol] + L-Valine [cytosol]
   Genes: WP_008767082.1
   Rhea 29803, 29804; MetaNetX MNXR105187

151. Xanthine transport in via proton symport (periplasm)
   H+ [periplasm] + Xanthine [periplasm] -> H+ [cytosol] + Xanthine [cytosol]
   Genes: WP_008764627.1 or WP_008765567.1
   Rhea 29663, 29664; MetaNetX MNXR105227

152. Xanthosine transport via proton symport (periplasm)
   H+ [periplasm] + Xanthosine [periplasm] -> H+ [cytosol] + Xanthosine [cytosol]
   Genes: WP_008760003.1
   Rhea 28939, 28940; MetaNetX MNXR105246

153. D-xylose transport in via proton symport (periplasm)
   H+ [periplasm] + D-Xylose [periplasm] -> H+ [cytosol] + D-Xylose [cytosol]
   Genes: WP_011107448.1 or WP_011109239.1
   Rhea 28959, 28960; MetaNetX MNXR105271

154. Zinc transport out via antiport (periplasm)
   H+ [periplasm] + Potassium [periplasm] + Zinc [cytosol] -> H+ [cytosol] + Potassium [cytosol] + Zinc [periplasm]
   Genes: WP_008765023.1 or (WP_008762063.1 and WP_011107392.1 and WP_022471043.1) or (WP_008765562.1 and WP_011107396.1 and WP_011109046.1) or (WP_008762063.1 and WP_008763494.1 and WP_011107392.1 and WP_022471043.1) or (WP_008763494.1 and WP_008765562.1 and WP_011107396.1 and WP_011109046.1)
   MetaNetX MNXR105279

155. 4-hydroxybenzoate transport out via antiporter
   4-Hydroxybenzoate [cytosol] + H+ [periplasm] -> 4-Hydroxybenzoate [periplasm] + H+ [cytosol]
   Genes: WP_022471471.1

156. UHBZ1t LPAREN pp RPAREN
   4-Hydroxybenzoate [periplasm] + H+ [periplasm] -> 4-Hydroxybenzoate [cytosol] + H+ [cytosol]
   Genes: WP_016267165.1
   MetaNetX MNXR105109

157. D-carnitine transport via ABC system (periplasm)
   ATP [cytosol] + D-Carnitine [periplasm] + H2O [cytosol] -> ADP [cytosol] + D-Carnitine [cytosol] + H+ [cytosol] + Phosphate [cytosol]
   Genes: WP_008763296.1 and WP_008767787.1
   MetaNetX MNXR96902

158. L-carnitine/D-carnitine antiporter (periplasm)
   D-Carnitine [cytosol] + L-Carnitine [periplasm] -> D-Carnitine [periplasm] + L-Carnitine [cytosol]
   MetaNetX MNXR96909

159. Chromate transport via ABC system (periplasm)
   ATP [cytosol] + Chromate [periplasm] + H2O [cytosol] -> ADP [cytosol] + Chromate [cytosol] + H+ [cytosol] + Phosphate [cytosol]
   Genes: WP_011108986.1
   MetaNetX MNXR96912

160. Chromate transport out via proton antiport (cytoplasm to periplasm)
   Chromate [cytosol] + H+ [periplasm] -> Chromate [periplasm] + H+ [cytosol]
   Genes: WP_008761975.1 and WP_011108481.1
   MetaNetX MNXR96913

161. L-cysteine export via ABC system (cytoplasm to periplasm), EC 3.6.3.21
   ATP [cytosol] + L-Cysteine [cytosol] + H2O [cytosol] -> ADP [cytosol] + L-Cysteine [periplasm] + H+ [cytosol] + Phosphate [cytosol]
   Genes: WP_011107699.1
   Rhea 29783, 29784; MetaNetX MNXR97026

162. L-cysteine uptake via ABC system (periplasm), EC 3.6.3.21
   ATP [cytosol] + L-Cysteine [periplasm] + H2O [cytosol] -> ADP [cytosol] + L-Cysteine [cytosol] + H+ [cytosol] + Phosphate [cytosol]
   Rhea 29783, 29784; MetaNetX MNXR97025

163. L-cysteine export via facilitated transport
   L-Cysteine [cytosol] -> L-Cysteine [periplasm]
   Genes: WP_008767386.1
   Rhea 29655, 29656; MetaNetX MNXR97029

164. D-arabinose transport via proton symport (periplasm)
   D Arabinose [periplasm] + H+ [periplasm] -> D Arabinose [cytosol] + H+ [cytosol]
   MetaNetX MNXR97148

165. D-arabinose transport via proton antiport (periplasm)
   D Arabinose [cytosol] + H+ [periplasm] -> D Arabinose [periplasm] + H+ [cytosol]
   Genes: WP_011108639.1
   MetaNetX MNXR97149

166. Iron (II) transport via ABC system (GTP) (periplasm)
   Fe2+ [periplasm] + GTP [cytosol] + H2O [cytosol] -> Fe2+ [cytosol] + GDP [cytosol] + H+ [cytosol] + Phosphate [cytosol]
   Genes: WP_008760766.1 or WP_011108642.1
   MetaNetX MNXR99502

167. Iron(II) transport out via antiport (periplasm)
   Fe2+ [cytosol] + H+ [periplasm] + Potassium [periplasm] -> Fe2+ [periplasm] + H+ [cytosol] + Potassium [cytosol]
   Genes: (WP_008762063.1 and WP_011107392.1 and WP_022471043.1) or (WP_008765562.1 and WP_011107396.1 and WP_011109046.1) or (WP_008762063.1 and WP_008763494.1 and WP_011107392.1 and WP_022471043.1) or (WP_008763494.1 and WP_008765562.1 and WP_011107396.1 and WP_011109046.1)
   MetaNetX MNXR99507

168. Glycine betaine transport via ABC system (periplasm)
   ATP [cytosol] + Glycine betaine [periplasm] + H2O [cytosol] -> ADP [cytosol] + Glycine betaine [cytosol] + H+ [cytosol] + Phosphate [cytosol]
   Genes: WP_008763296.1 and WP_008767787.1
   Rhea 32783, 32784; MetaNetX MNXR100314

169. Glycine betaine transport via proton antiport (periplasm)
   Glycine betaine [cytosol] + H+ [periplasm] -> Glycine betaine [periplasm] + H+ [cytosol]
   Genes: WP_008764901.1

170. Guanosine transport in via proton symport (periplasm)
   Guanosine [periplasm] + H+ [periplasm] -> Guanosine [cytosol] + H+ [cytosol]
   Genes: WP_008760003.1
   MetaNetX MNXR100434

171. Guanosine transport out via proton antiport (periplasm)
   Guanosine [cytosol] + H+ [periplasm] -> Guanosine [periplasm] + H+ [cytosol]
   Genes: WP_008766719.1

172. L-isoleucine transport via ABC system (periplasm)
   ATP [cytosol] + H2O [cytosol] + L-Isoleucine [periplasm] -> ADP [cytosol] + H+ [cytosol] + L-Isoleucine [cytosol] + Phosphate [cytosol]
   Genes: WP_008767082.1
   Rhea 29819, 29820; MetaNetX MNXR100821

173. L-isoleucine transport out via proton antiport (periplasm)
   H+ [periplasm] + L-Isoleucine [cytosol] -> H+ [cytosol] + L-Isoleucine [periplasm]

174. Inosine transport in via proton symport (periplasm)
   H+ [periplasm] + Inosine [periplasm] -> H+ [cytosol] + Inosine [cytosol]
   Genes: WP_008760003.1
   Rhea 29963, 29964; MetaNetX MNXR100850

175. Inosine transport out via proton antiport (perisplasm)
   H+ [periplasm] + Inosine [cytosol] -> H+ [cytosol] + Inosine [periplasm]
   Genes: WP_008766719.1

176. L-lysine transport via ABC system (periplasm), EC 3.6.3.21
   ATP [cytosol] + H2O [cytosol] + L-Lysine [periplasm] -> ADP [cytosol] + H+ [cytosol] + L-Lysine [cytosol] + Phosphate [cytosol]
   Genes: WP_008763401.1
   Rhea 29887, 29888; MetaNetX MNXR101265

177. L-lysine transport out via proton antiport (cytoplasm to periplasm)
   H+ [periplasm] + L-Lysine [cytosol] -> H+ [cytosol] + L-Lysine [periplasm]
   Genes: WP_008759728.1
   MetaNetX MNXR101267

178. Melibiose transport in via symport (periplasm)
   H+ [periplasm] + Melibiose [periplasm] -> H+ [cytosol] + Melibiose [cytosol]
   MetaNetX MNXR138587

179. Melibiose transport in via antiport (periplasm)
   H+ [periplasm] + Melibiose [cytosol] -> H+ [cytosol] + Melibiose [periplasm]
   Genes: WP_011108639.1
   MetaNetX MNXR138588

180. Protoheme transport via ABC system  periplasm to cytosol
   ATP [cytosol] + H2O [cytosol] + Protoheme [periplasm] -> ADP [cytosol] + H+ [cytosol] + Protoheme [cytosol] + Phosphate [cytosol]

181. Protoheme transport via ABC system (periplasm), EC 3.6.3.41
   ATP [cytosol] + H2O [cytosol] + Protoheme [cytosol] -> ADP [cytosol] + H+ [cytosol] + Protoheme [periplasm] + Phosphate [cytosol]
   Genes: WP_008767916.1 or WP_011107762.1
   Rhea 19261, 19262; MetaNetX MNXR102624

182. L-serine via sodium symport (periplasm)
   Sodium [periplasm] + L-Serine [periplasm] -> Sodium [cytosol] + L-Serine [cytosol]
   Genes: WP_011107661.1
   Rhea 29575, 29576; MetaNetX MNXR104346

183. L-serine export via facilitated transport
   L-Serine [cytosol] -> L-Serine [periplasm]
   Genes: WP_008767386.1